ArabidopsisCoreModel (emilpaulitz/PCM): glutamate synthesis
Organism: an organism or community that the file does not name
4 reactions and 5 genes.

- H2O + L-Glutamine → L-Glutamate + Ammonia in the cytosol. Glnase_c (EC 3.5.1.2), encoded by PDX2. KEGG R00256.
- H2O + NADP+ + L-Glutamate ⇌ NADPH + 2-Oxoglutarate + Ammonia in the cytosol. Glu dehydrogenase (EC 1.4.1.4), encoded by At1g51720. KEGG R00248.
- H+ + NADH + 2-Oxoglutarate + Ammonia → NAD+ + H2O + L-Glutamate in the mitochondrion. Glu dehydrogenase (EC 1.4.1.3), encoded by GDH1 or GDH2 or GSH3. KEGG R00243.
- H+ + 2-Oxoglutarate + Ammonia + NADPH ⇌ H2O + NADP+ + L-Glutamate in the mitochondrion. Glu dehydrogenase (EC 1.4.1.3), encoded by GDH1 or GDH2 or GSH3. KEGG R00248.